One subsystem of Pseudomonas_aeruginosa_F5677_SEED_model (liaochen1988/Source_code_for_Pseudomonas_Metabolomics_Paper), a genome-scale metabolic model of Pseudomonas aeruginosa: 3 reactions and 4 genes.
The model file names no subsystems; reactions are grouped by the subsystem or pathway that their identifiers have in BiGG, VMH, KEGG or MetaCyc, so a group may be only a fragment of its pathway.

1. ATP:D-tagatose-6-phosphate 1-phosphotransferase, EC 2.7.1.11, 2.7.1.144, 2.7.1.56
   ATP + D-Tagatose 6-phosphate <=> ADP + H+ + D-Tagatose 1,6-biphosphate  (cytosol_0)
   Genes: unknown gene and fig|287.6612.peg.1549

2. UDPglucose 4-epimerase, EC 5.1.3.2
   UDP-glucose <=> UDP-galactose  (cytosol_0)
   Genes: fig|287.6612.peg.930 or fig|287.6612.peg.2020

3. 2 dehydro 3 deoxy D galactonate 6 phosphate D glyceraldehyde 3 phosphate lyase pyruvate forming, EC 4.1.2.21, 4.1.2.55
   2-Dehydro-3-deoxy-D-galactonate 6-phosphate <=> Pyruvate + Glyceraldehyde3-phosphate  (cytosol_0)
   Genes: fig|287.6612.peg.623

Subsystem: Galactose metabolism